Organism: Homo sapiens
Category: Metabolic

Summary:
A triglyceride (TG, triacylglycerol, TAG, or triacylglyceride) is an ester derived from glycerol and three fatty acids. Triglycerides are the main constituents of body fat in humans and other animals, as well as vegetable fat. They are also present in the blood to enable the bidirectional transference of adipose fat and blood glucose from the liver, and are a major component of human skin oils. (Wikipedia) De novo biosynthesis of triglycerides is also known as the phosphatidic acid pathway, and it is mainly associated with the liver and adipose tissue. All membrane-localized enzymes are coloured dark green in the image. First, dihydroxyacetone phosphate (or glycerone phosphate) from glycolysis is used by the cytosolic enzyme glycerol-3-phosphate dehydrogenase [NAD(+)] to synthesize sn-glycerol 3-phosphate. Second, the mitochondrial outer membrane enzyme glycerol-3-phosphate acyltransferase esterifies an acyl-group to the sn-1 position of sn-glycerol 3-phosphate to form 1-acyl-sn-glycerol 3-phosphate (lysophosphatidic acid or LPA). The next three steps are localized to the endoplasmic reticulum membrane. The enzyme 1-acyl-sn-glycerol-3-phosphate acyltransferase converts LPA into phosphatidic acid (1,2-diacyl-sn-glycerol 3-phosphate) by esterifying an acyl-group to the sn-2 position of the glycerol backbone. Next, magnesium-dependent phosphatidate phosphatase catalyzes the conversion of phosphatidic acid into diacylglycerol. Last, the enzyme diacylglycerol O-acyltransferase synthesizes triacylglycerol from diacylglycerol and a fatty acyl-CoA.

Steps:
1. NADH + Dihydroxyacetone phosphate + Hydrogen Ion => NAD + Glycerol 3-phosphate; enzyme: Glycerol-3-phosphate dehydrogenase [NAD(+)], cytoplasmic (GPD1)
2. Isotetracosanoyl-CoA + Glycerol 3-phosphate => Coenzyme A + LPA(i-24:0/0:0); enzyme: Glycerol-3-phosphate acyltransferase 1, mitochondrial (GPAM)
3. Isooctadecanoyl-CoA + LPA(i-24:0/0:0) => Coenzyme A + PA(i-24:0/i-18:0); enzyme: 1-acyl-sn-glycerol-3-phosphate acyltransferase alpha (AGPAT1)
4. Water + PA(i-24:0/i-18:0) => DG(i-24:0/i-18:0/0:0) + Phosphate; enzyme: Phosphatidate phosphatase LPIN1 (LPIN1)
5. Heneicosanoyl-CoA + DG(i-24:0/i-18:0/0:0) => Coenzyme A + TG(i-24:0/i-18:0/21:0); enzyme: Diacylglycerol O-acyltransferase 1 (DGAT1)

Linked pathways:
Glycolysis via Dihydroxyacetone phosphate

Proteins:
Glycerol-3-phosphate acyltransferase 1, mitochondrial (GPAM, Q9HCL2); Glycerol-3-phosphate dehydrogenase [NAD(+)], cytoplasmic (GPD1, P21695); 1-acyl-sn-glycerol-3-phosphate acyltransferase alpha (AGPAT1, Q99943); Diacylglycerol O-acyltransferase 1 (DGAT1, O75907); Phosphatidate phosphatase LPIN1 (LPIN1, Q14693)

Metabolites:
Coenzyme A; DG(i-24:0/i-18:0/0:0); Dihydroxyacetone phosphate; Glycerol 3-phosphate; Heneicosanoyl-CoA; Hydrogen Ion; Isooctadecanoyl-CoA; Isotetracosanoyl-CoA; LPA(i-24:0/0:0); NAD; NADH; PA(i-24:0/i-18:0); Phosphate; TG(i-24:0/i-18:0/21:0); Water

References:
PMID 18238778, PMID 21873652, PMID 16214399, PMID 8944226, PMID 24549054, PMID 7772607, PMID 14702039, PMID 17974005

Pathway: De Novo Triacylglycerol Biosynthesis TG(i-24:0/i-18:0/21:0) (SMP0043157, PW044061)